Exchange and demand reactions in an organism or community that the file does not name
Subsystem of S100_minglc_871_04-11-2021 (andreas-wagner-uzh/community-assembly-2022), a genome-scale metabolic model of an organism or community that the file does not name. It holds 316 reactions.

Boundary reactions, extracellular space, leaves the system: g3ps; Glucuronate; kdo2-lipid iva; D-Lactate; progly; 3'-CMP; octanoate; Succinate; Pyruvate; Acetaldehyde; malttr; hacolipa; acolipa; glyc3p; ttdca; din; udpacgal; gtp; for; chol; 3amp; glcr; no; 3gmp; gal; idon-L; fald; 3ump; tyr-L; trp-L; D-Malate; acmum; tyrp; tre; adn; cit; csn; fuc-L; arab-L; pppn; ins; udpgal; g3pi; galctn-L; dca; tma; butso3; so2; ddca; cgly; LalaDgluMdapDala; manglyc; adocbl; malthx; ala-L; gly; gthrd; fecrm; xyl-D; fe3; maltpt; no3; so3; cys-D; melib; lipa_cold; skm; feenter; asn-L; cytd; xylu-L; fe3dhbzs; feoxam; udpg; oxam; ptrc; thm; dgmp; ac; peamn; duri; cpgn; 4hba; acac; cys-L; uacgam; gmp; glyc; 3hcinnm; gam6p; his-L; eca4colipa; h2o2; etoh; gua; ade; ump; 23cump; sulfac; rib-D; acgam; 12ppd-R; nac; xmp; 12ppd-S; cbl1; 3hpppn; colipa; 4-hydroxy-5-methyl-3(2H)-furanone; gam; cpgn-un; metsox-S-L; dump; ser-D; cu; 2,5-Diaminopentanoate; tmao; thrp; halipa; fruur; gln-L; glyb; no2; 23cgmp; pro-L; acnam; hdca; n2o; lys-L; akg; hxan; frulys; ile-L; uri; mso3; pacald; lipa; lac-L; man6p; 23dappa; 26dap-M; glyald; taur; 23ccmp; enlipa; pnto-R; dimp; fe3hox; dtmp; glyc2p.
Boundary reactions, extracellular space, leaves the system: gdp; psclys; 2ddglcn; dms; nmn; ppt; mnl; Sorbitol; 5dglcn; alltn; acser; 34dhpac; hxa; tym; tartr-L; inost; g3pg; 14glucan; alaala; but; cmp; ppa; enter; ser-L; f6p; galct-D; anhgm; xtsn; etha; aacald; asp-L; ura; dAMP; fe3dcit; 4abut; metsox-R-L; rmn; 15dap; xan; dopa; glyclt; 23camp; fru; ocdcea; ocdca; galur; pser-L; dcyt; thr-L; hdcea; malt; fe3hox-un; tcynt; gal1p; hom-L; met-D; indole; r5p; g1p; dha; thym; g3pc; sucr; ttdcea; dgsn; lyx-L; acgam1p; orot; galctn-D; cyan; met-L; ppal; cynt; thymd; dad-2; isetac; Fumarate; tsul; leu-L; ethso3; h2s; LalaDgluMdap; gal-bD; ascb-L; pheme; imp; val-L; gsn; ala-B; glu-L; arg-L; dmso; all-D; amp; minohp; urea; acmana; arbtn; arbtn; g3pe; h2; dcmp; fecrm-un; Glycerate; 5'-deoxyribose; acgal; feoxam-un; galt; maltttr; lcts; agm; ala-D; glcn; mmet; spmd; glcur1p; udpglcur; g6p; acgal1p; phe-L; man; mal-L; 4hoxpacd; 3-Hydroxypropanoate; C01013; 5-Methylthio-D-ribose; C03089; L-alanine-D-glutamate; L-alanine-L-glutamate; Arbutin; C06186; Aerobactin; Biotin; C00120; N,N'-diacetylchitobiose; C01674; Core oligosaccharide lipid A diphosphate; fe3hox-un; feoxam-un; L-Galactonate; C15930; Lipoate; C00725; Methanol; C00132; metsox_S__L_e; L-Methionine Sulfoxide; Pyridoxamine; C00534; Pyridoxal; C00250; Pyridoxine; C00314; Quinate; C00296; D-tartrate; C02107.
Boundary reactions, extracellular space, both ways: mg2; o2; cu2; so4; glc-D; pi; h2o; ca2; co2; mobd; Chloride; fe2; mn2; ni2; zn2; cobalt2; k; h; nh4; Chloride; C00698.
Boundary reactions, cytosol, leaves the system: amob; (2R,4S)-2-methyl-2,3,3,4-tetrahydroxytetrahydrofuran; 4crsol.